Path2Models BMID000000141340: Lipopolysaccharide biosynthesis
Organism: Corynebacterium glutamicum (strain R)
1 reaction and 2 genes.
The model assigns no subsystems; reactions are grouped by the KEGG pathway of their KEGG reaction, so a group may be only a fragment of its pathway. Arrows are two-way because the pipeline did not curate directions.

- (KDO)2-(lauroyl)-lipid IVA + holo-[acyl-carrier protein] <=> a dodecanoyl-[acp] + (KDO)2-lipid IVA in the intracellular. R05146 (EC 2.3.1.-), encoded by cgR_1713 or MetaCyc_GJBE_1789_MONOMER.

Genes: cgR_1713, MetaCyc_GJBE_1789_MONOMER